AGORA 1.03 Clostridium symbiosum WAL-14163: Propanoate metabolism
Organism: Clostridium symbiosum WAL-14163
4 reactions and 6 genes.

- (2S,3R)-3-hydroxybutane-1,2,3-tricarboxylate ⇌ pyruvate + Succinate in the cytosol. methylisocitrate lyase (EC 4.1.3.30), encoded by 742740.3.peg.4039.
- 2-Oxobutanoate + CoA → Formate + Propanoyl-CoA in the cytosol. 2-Oxobutanoate formate lyase (EC 2.3.1, 2.3.1.54), encoded by 742740.3.peg.1231 or 742740.3.peg.3831 or 742740.3.peg.790.
- phosphate + Propanoyl-CoA → CoA + Propanoyl phosphate in the cytosol. Phosphate acetyltransferase (EC 2.3.1.222, 2.3.1.8), encoded by 742740.3.peg.1537.
- ADP + Propanoyl phosphate ⇌ ATP + propionate in the cytosol. Propionate kinase (EC 2.7.2.15), encoded by 742740.3.peg.1536.

Genes: 742740.3.peg.4039, 742740.3.peg.1231, 742740.3.peg.3831, 742740.3.peg.790, 742740.3.peg.1536, 742740.3.peg.1537